GCF_000203855.3_ASM20385v3_genomic (zimmmermann-kogadeeva-group/GEMsembler): (5Z)-dodecenoate biosynthesis I
Organism: an organism or community that the file does not name
45 reactions and 7 genes.

reaction | equation | compartment | EC | gene rule | PMID
Dodecanoyl-[acyl-carrier protein]:malonyl-CoA C-acyltransferase(decarboxylating, oxoacyl- and enoyl-reducing) | H+ + NADH + (2E)-Dodecenoyl-[acp] → NAD + Dodecanoyl-ACP | cytosol | 1.3.1.9 | NC_004567.2_2655134_2654364 or NC_004567.2_1821907_1820633 or NC_004567.2_1531318_1532067 | -
dodecanoyl-[acyl-carrier-protein]:malonyl-[acyl-carrier-protein] C-acyltransferase (decarboxylating) | H+ + Dodecanoyl-ACP + Malonyl-acyl-carrierprotein- → CO2 + 3-oxotetradecanoyl-acp + ACP | cytosol | 2.3.1.179, 2.3.1.41 | NC_004567.2_2655134_2654364 or NC_004567.2_1821907_1820633 or NC_004567.2_1526217_1527431 or NC_004567.2_562305_563258 or NC_004567.2_1523292_1524227 | -
(3R)-3-Hydroxybutanoyl-[acyl-carrier-protein] hydro-lyase | (R)-3-Hydroxybutanoyl-[acyl-carrier protein] → H2O + But-2-enoyl-[acyl-carrier protein] | cytosol | 4.2.1.59, 4.2.1.58, 4.2.1.60, 4.2.1.61 | NC_004567.2_1522732_1523154 | -
Butyryl-[acyl-carrier protein]:malonyl-CoA C-acyltransferase(decarboxylating, oxoacyl- and enoyl-reducing) | H+ + NADH + But-2-enoyl-[acyl-carrier protein] → NAD + Butyryl-ACP | cytosol | 1.3.1.9 | NC_004567.2_2655134_2654364 or NC_004567.2_1821907_1820633 or NC_004567.2_1531318_1532067 | -
butyryl-[acyl-carrier protein]:malonyl-[acyl-carrier-protein] C-acyltransferase (decarboxylating) | H+ + Butyryl-ACP + Malonyl-acyl-carrierprotein- → CO2 + 3-Oxohexanoyl-[acp] + ACP | cytosol | 2.3.1.179, 2.3.1.41 | NC_004567.2_2655134_2654364 or NC_004567.2_1821907_1820633 or NC_004567.2_1526217_1527431 or NC_004567.2_562305_563258 or NC_004567.2_1523292_1524227 | -
3-hydroxyacyl-[acyl-carrier-protein] dehydratase (n-C4:0) | (R)-3-Hydroxyacyl-[acyl-carrier protein] ⇌ H2O + But-2-enoyl-[acyl-carrier protein] | cytosol | 4.2.1.59, 4.2.1.58, 4.2.1.60, 4.2.1.61 | NC_004567.2_1522732_1523154 | -
(3R)-3-Hydroxybutanoyl-[acyl-carrier-protein] hydro-lyase | D-3-Hydroxyhexanoyl-[acp] ⇌ H2O + (2E)-Hexenoyl-[acp] | cytosol | 4.2.1.59, 4.2.1.58, 4.2.1.60, 4.2.1.61 | NC_004567.2_2655134_2654364 or NC_004567.2_1821907_1820633 or NC_004567.2_1522732_1523154 | -
Hexanoyl-[acyl-carrier protein]:malonyl-CoA C-acyltransferase(decarboxylating, oxoacyl- and enoyl-reducing) | H+ + NADH + (2E)-Hexenoyl-[acp] → NAD + Hexanoyl-ACP | cytosol | 1.3.1.9 | NC_004567.2_2655134_2654364 or NC_004567.2_1821907_1820633 or NC_004567.2_1531318_1532067 | -
hexanoyl-[acyl-carrier protein]:malonyl-[acyl-carrier-protein] C-acyltransferase (decarboxylating) | H+ + Hexanoyl-ACP + Malonyl-acyl-carrierprotein- → CO2 + 3-oxooctanoyl-acp + ACP | cytosol | 2.3.1.179, 2.3.1.41 | NC_004567.2_2655134_2654364 or NC_004567.2_1821907_1820633 or NC_004567.2_1526217_1527431 or NC_004567.2_562305_563258 or NC_004567.2_1523292_1524227 | -
(3R)-3-Hydroxypalmitoyl-[acyl-carrier-protein] hydro-lyase | R-3-hydroxypalmitoyl-acyl-carrierprotein- ⇌ H2O + (2E)-Hexadecenoyl-[acp] | cytosol | 4.2.1.59, 4.2.1.58, 4.2.1.60, 4.2.1.61 | NC_004567.2_2655134_2654364 or NC_004567.2_1821907_1820633 or NC_004567.2_1522732_1523154 | -
Hexadecanoyl-[acyl-carrier protein]:malonyl-CoA C-acyltransferase(decarboxylating, oxoacyl- and enoyl-reducing) | H+ + NADH + (2E)-Hexadecenoyl-[acp] → NAD + hexadecanoyl-acp | cytosol | 1.3.1.9 | NC_004567.2_2655134_2654364 or NC_004567.2_1821907_1820633 or NC_004567.2_1531318_1532067 | -
trans hexadecenoyl-[acp] reductase | H+ + NADH + (2E)-Hexadecenoyl-[acp] → NAD + Palmitoyl-ACP | cytosol | 1.3.1.9 | NC_004567.2_1531318_1532067 | -
3-oxoacyl-[acyl-carrier-protein] synthase (n-C18:0) | H+ + Malonyl-acyl-carrierprotein- + Palmitoyl-ACP → CO2 + ACP + 3-Oxooctadecanoyl-[acyl-carrier protein] | cytosol | 2.3.1.179, 2.3.1.41 | NC_004567.2_1526217_1527431 | -
(3R)-3-Hydroxybutanoyl-[acyl-carrier-protein] hydro-lyase | (R)-3-Hydroxydecanoyl-[acyl-carrier protein] ⇌ H2O + (2E)-Decenoyl-[acp] | cytosol | 4.2.1.59, 4.2.1.58, 4.2.1.60, 4.2.1.61 | NC_004567.2_2655134_2654364 or NC_004567.2_1821907_1820633 or NC_004567.2_1522732_1523154 | -
Decanoyl-[acyl-carrier protein]:malonyl-CoA C-acyltransferase(decarboxylating, oxoacyl- and enoyl-reducing) | H+ + NADH + (2E)-Decenoyl-[acp] → NAD + Decanoyl-ACP | cytosol | 1.3.1.9 | NC_004567.2_2655134_2654364 or NC_004567.2_1821907_1820633 or NC_004567.2_1531318_1532067 | -
Decanoyl-[acyl-carrier protein]:malonyl-[acyl-carrier-protein] C-acyltransferase (decarboxylating) | H+ + Decanoyl-ACP + Malonyl-acyl-carrierprotein- → CO2 + 3-oxododecanoyl-acp + ACP | cytosol | 2.3.1.179, 2.3.1.41 | NC_004567.2_2655134_2654364 or NC_004567.2_1821907_1820633 or NC_004567.2_1526217_1527431 or NC_004567.2_562305_563258 or NC_004567.2_1523292_1524227 | -
(3R)-3-Hydroxybutanoyl-[acyl-carrier-protein] hydro-lyase | (R)-3-Hydroxyoctanoyl-[acyl-carrier protein] → H2O + (2E)-Octenoyl-[acp] | cytosol | 4.2.1.59, 4.2.1.58, 4.2.1.60, 4.2.1.61 | NC_004567.2_2655134_2654364 or NC_004567.2_1821907_1820633 or NC_004567.2_1522732_1523154 | -
Octanoyl-[acyl-carrier protein]:malonyl-CoA C-acyltransferase(decarboxylating, oxoacyl- and enoyl-reducing) | H+ + NADH + (2E)-Octenoyl-[acp] → NAD + Octanoyl-ACP | cytosol | 1.3.1.9 | NC_004567.2_2655134_2654364 or NC_004567.2_1821907_1820633 or NC_004567.2_1531318_1532067 | -
Octanoyl-[acyl-carrier protein]:malonyl-[acyl-carrier-protein] C-acyltransferase (decarboxylating) | H+ + Octanoyl-ACP + Malonyl-acyl-carrierprotein- → CO2 + 3-oxodecanoyl-acp + ACP | cytosol | 2.3.1.179, 2.3.1.41 | NC_004567.2_2655134_2654364 or NC_004567.2_1821907_1820633 or NC_004567.2_1526217_1527431 or NC_004567.2_562305_563258 or NC_004567.2_1523292_1524227 | -
(3R)-3-Hydroxypalmitoyl-[acyl-carrier-protein] hydro-lyase | HMA ⇌ H2O + (2E)-Tetradecenoyl-[acp] | cytosol | 4.2.1.59, 4.2.1.58, 4.2.1.60, 4.2.1.61 | NC_004567.2_2655134_2654364 or NC_004567.2_1821907_1820633 or NC_004567.2_1522732_1523154 | -
Tetradecanoyl-[acyl-carrier protein]:malonyl-CoA C-acyltransferase(decarboxylating, oxoacyl- and enoyl-reducing) | H+ + NADH + (2E)-Tetradecenoyl-[acp] → NAD + Myristoyl-ACP | cytosol | 1.3.1.9 | NC_004567.2_2655134_2654364 or NC_004567.2_1821907_1820633 or NC_004567.2_1531318_1532067 | -
Tetradecanoyl-[acyl-carrier protein]:malonyl-[acyl-carrier-protein] C-acyltransferase (decarboxylating) | H+ + Myristoyl-ACP + Malonyl-acyl-carrierprotein- → CO2 + 3-oxohexadecanoyl-acp + ACP | cytosol | 2.3.1.179, 2.3.1.41 | NC_004567.2_2655134_2654364 or NC_004567.2_1821907_1820633 or NC_004567.2_1526217_1527431 or NC_004567.2_562305_563258 or NC_004567.2_1523292_1524227 | -
acyl-[acyl-carrier-protein]:NAD+ oxidoreductase | H+ + NADH + trans-2,3-Dehydroacyl-[acyl-carrier protein] → NAD + Acyl-[acyl-carrier protein] | cytosol | 1.3.1.9 | NC_004567.2_1531318_1532067 | -
(3R)-3-Hydroxypalmitoyl-[acyl-carrier protein] hydro-lyase | R-3-hydroxypalmitoyl-acyl-carrierprotein- ⇌ H2O + 2-Hexadecenoyl-[acyl-carrier protein] | cytosol | 4.2.1.59, 4.2.1.58, 4.2.1.60, 4.2.1.61 | NC_004567.2_1522732_1523154 | -
rxn07579 | H+ + NADH + (2E)-Octadecenoyl-[acp] → NAD + Stearoyl-[acyl-carrier protein] | cytosol | 1.3.1.9 | NC_004567.2_1531318_1532067 | -
3-hydroxyacyl-[acyl-carrier-protein] dehydratase (n-C12:1) | (R)-3-hydroxy-cis-dodec-5-enoyl-[acyl-carrier protein] → H2O + trans-3-cis-5-dodecenoyl-[acyl-carrier protein] | cytosol | 4.2.1.59, 4.2.1.58, 4.2.1.60, 4.2.1.61 | NC_004567.2_1522732_1523154 | -
enoyl-[acyl-carrier-protein] reductase (NADH) (n-C12:1) | H+ + NADH + trans-3-cis-5-dodecenoyl-[acyl-carrier protein] ⇌ NAD + cis-dodec-5-enoyl-[acyl-carrier protein] | cytosol | 1.3.1.9 | NC_004567.2_1531318_1532067 | -
3-oxoacyl-[acyl-carrier-protein] synthase (n-C14:1) | H+ + Malonyl-acyl-carrierprotein- + cis-dodec-5-enoyl-[acyl-carrier protein] → CO2 + ACP + 3-oxo-cis-myristol-7-eoyl-[acyl-carrier protein] | cytosol | 2.3.1.179, 2.3.1.41 | NC_004567.2_1526217_1527431 | -
3-hydroxyacyl-[acyl-carrier-protein] dehydratase (n-C14:1) | (R)-3-hydroxy-cis-myristol-7-eoyl-[acyl-carrier protein] → H2O + trans-3-cis-7-myristoleoyl-[acyl-carrier protein] | cytosol | 4.2.1.59, 4.2.1.58, 4.2.1.60, 4.2.1.61 | NC_004567.2_1522732_1523154 | -
enoyl-[acyl-carrier-protein] reductase (NADH) (n-C14:1) | H+ + NADH + trans-3-cis-7-myristoleoyl-[acyl-carrier protein] ⇌ NAD + Tetradecenoyl-ACP | cytosol | 1.3.1.9 | NC_004567.2_1531318_1532067 | -
3-oxoacyl-[acyl-carrier-protein] synthase (n-C16:1) | H+ + Malonyl-acyl-carrierprotein- + Tetradecenoyl-ACP → CO2 + ACP + 3-oxo-cis-palm-9-eoyl-[acyl-carrier protein] | cytosol | 2.3.1.179, 2.3.1.41 | NC_004567.2_1526217_1527431 | -
3-hydroxyacyl-[acyl-carrier-protein] dehydratase (n-C16:1) | (R)-3-hydroxy-cis-palm-9-eoyl-[acyl-carrier protein] → H2O + trans-3-cis-9-palmitoleoyl-[acyl-carrier protein] | cytosol | 4.2.1.59, 4.2.1.58, 4.2.1.60, 4.2.1.61 | NC_004567.2_1522732_1523154 | -
enoyl-[acyl-carrier-protein] reductase (NADH) (n-C16:1) | H+ + NADH + trans-3-cis-9-palmitoleoyl-[acyl-carrier protein] ⇌ NAD + Hexadecenoyl-ACP | cytosol | 1.3.1.9 | NC_004567.2_1531318_1532067 | -
3-oxoacyl-[acyl-carrier-protein] synthase (n-C18:1) | H+ + Malonyl-acyl-carrierprotein- + Hexadecenoyl-ACP → CO2 + ACP + 3-oxo-cis-vacc-11-enoyl-[acyl-carrier protein] | cytosol | 2.3.1.179, 2.3.1.41 | NC_004567.2_1526217_1527431 | -
3-hydroxyacyl-[acyl-carrier-protein] dehydratase (n-C18:0) | R-3-Hydroxyoctadecanoyl-acyl-carrierprotein- → H2O + trans-octadec-2-enoyl-[acyl-carrier protein] | cytosol | 4.2.1.59, 4.2.1.58, 4.2.1.60, 4.2.1.61 | NC_004567.2_1522732_1523154 | -
3-hydroxyacyl-[acyl-carrier-protein] dehydratase (n-C18:1) | (R)-3-hydroxy-cis-vacc-11-enoyl-[acyl-carrier protein] → H2O + trans-3-cis-11-vacceoyl-[acyl-carrier protein] | cytosol | 4.2.1.59, 4.2.1.58, 4.2.1.60, 4.2.1.61 | NC_004567.2_1522732_1523154 | -
enoyl-[acyl-carrier-protein] reductase (NADH) (n-C18:1) | H+ + NADH + trans-3-cis-11-vacceoyl-[acyl-carrier protein] ⇌ NAD + Octadecenoyl-ACP | cytosol | 1.3.1.9 | NC_004567.2_1531318_1532067 | -
3-oxoacyl-[acyl-carrier-protein] synthase (n-C12:1) | H+ + Malonyl-acyl-carrierprotein- + cis-dec-3-enoyl-[acyl-carrier protein] → CO2 + ACP + 3-oxo-cis-dodec-5-enoyl-[acyl-carrier protein] | cytosol | 2.3.1.179, 2.3.1.41 | NC_004567.2_1526217_1527431 | -
b-ketoacyl synthetase (Iso-C14:0) | 12 H+ + 8 NADPH + 4 Malonyl-acyl-carrierprotein- + Iso-C6:0 ACP → 4 H2O + 4 CO2 + 8 NADP + 4 ACP + Iso-C14:0 ACP | cytosol | 2.3.1.179, 2.3.1.41 | NC_004567.2_1526217_1527431 | -
b-ketoacyl synthetase (Iso-C15:0) | 12 H+ + 8 NADPH + 4 Malonyl-acyl-carrierprotein- + Iso-C7:0 ACP → 4 H2O + 4 CO2 + 8 NADP + 4 ACP + iso-C15:0 ACP | cytosol | 2.3.1.179, 2.3.1.41 | NC_004567.2_1526217_1527431 | -
b-ketoacyl synthetase (C15:0) | 15 H+ + 10 NADPH + 5 Malonyl-acyl-carrierprotein- + Fatty Acid (n-C5:0 ACP) → 5 H2O + 5 CO2 + 10 NADP + 5 ACP + pentadecanoyl-ACP (n-C15:0ACP) | cytosol | 2.3.1.179, 2.3.1.41 | NC_004567.2_1526217_1527431 | -
b-ketoacyl synthetase (Iso-C16:0) | 15 H+ + 10 NADPH + 5 Malonyl-acyl-carrierprotein- + Iso-C6:0 ACP → 5 H2O + 5 CO2 + 10 NADP + 5 ACP + Iso-C16:0 ACP | cytosol | 2.3.1.179, 2.3.1.41 | NC_004567.2_1526217_1527431 | -
b-ketoacyl synthetase (C17:0) | 18 H+ + 12 NADPH + 6 Malonyl-acyl-carrierprotein- + Fatty Acid (n-C5:0 ACP) → 6 H2O + 6 CO2 + 12 NADP + 6 ACP + heptadecanoyl-ACP (n-C17:0ACP) | cytosol | 2.3.1.179, 2.3.1.41 | NC_004567.2_1526217_1527431 | -
MALONYL-ACPDECARBOX-RXN | H+ + Malonyl-acyl-carrierprotein- → CO2 + Acetyl-ACP | cytosol | 2.3.1.179, 2.3.1.41 | NC_004567.2_1526217_1527431 | -
Acyl-[acyl-carrier-protein]:malonyl-[acyl-carrier-protein] C-acyltransferase (decarboxylating) | H+ + Malonyl-acyl-carrierprotein- + Acetyl-ACP → CO2 + Acetoacetyl-ACP + ACP | cytosol | 2.3.1.179, 2.3.1.41 | NC_004567.2_2655134_2654364 or NC_004567.2_1821907_1820633 or NC_004567.2_1526217_1527431 or NC_004567.2_562305_563258 or NC_004567.2_1523292_1524227 | -

Genes: NC_004567.2_2655134_2654364, NC_004567.2_1821907_1820633, NC_004567.2_1531318_1532067, NC_004567.2_1522732_1523154, NC_004567.2_1526217_1527431, NC_004567.2_562305_563258, NC_004567.2_1523292_1524227